Cardiolipin Biosynthesis CL(16:1(9Z)/22:5(4Z,7Z,10Z,13Z,16Z)/18:2(9Z,12Z)/20:4(5Z,8Z,11Z,14Z)) (SMP0211416)

Organism: Homo sapiens
Category: Metabolic

Reactions among these elements
1. Dihydroxyacetone phosphate + NADH => Glycerol 3-phosphate + NAD; enzyme: Glycerol-3-phosphate dehydrogenase [NAD(+)], cytoplasmic (GPD1)
2. LysoPA(16:1(9Z)/0:0) + Osbondoyl-CoA => PA(16:1(9Z)/22:5(4Z,7Z,10Z,13Z,16Z)) + Coenzyme A; enzyme: 1-Acyl-sn-glycerol-3-phosphate acyltransferase epsilon (AGPAT5)
3. Cytidine triphosphate + PA(16:1(9Z)/22:5(4Z,7Z,10Z,13Z,16Z)) => Pyrophosphate + CDP-DG(16:1(9Z)/22:5(4Z,7Z,10Z,13Z,16Z)); enzyme: Phosphatidate cytidylyltransferase 2 (CDS2)
4. CDP-DG(16:1(9Z)/22:5(4Z,7Z,10Z,13Z,16Z)) + Glycerol 3-phosphate => PGP(16:1(9Z)/22:5(4Z,7Z,10Z,13Z,16Z)) + Cytidine monophosphate; enzyme: CDP-diacylglycerol--glycerol-3-phosphate 3-phosphatidyltransferase, mitochondrial (PGS1)

Proteins
Glycerol-3-phosphate dehydrogenase [NAD(+)], cytoplasmic (GPD1, P21695); 1-Acyl-sn-glycerol-3-phosphate acyltransferase epsilon (AGPAT5, Q9NUQ2); Phosphatidate cytidylyltransferase 2 (CDS2, O95674); CDP-diacylglycerol--glycerol-3-phosphate 3-phosphatidyltransferase, mitochondrial (PGS1, Q32NB8); Phosphatidylglycerophosphatase and protein-tyrosine phosphatase 1 (PTPMT1, Q8WUK0); Cardiolipin synthase (CRLS1, Q9UJA2); Glycerol-3-phosphate acyltransferase

Genes in the diagram
GPAM

Metabolites
CDP-DG(16:1(9Z)/22:5(4Z,7Z,10Z,13Z,16Z)); CDP-DG(18:2(9Z,12Z)/20:4(5Z,8Z,11Z,14Z)); Coenzyme A; Cytidine monophosphate; Cytidine triphosphate; Dihydroxyacetone phosphate; Glycerol 3-phosphate; Hydrogen Ion; LysoPA(16:1(9Z)/0:0); NAD; NADH; Osbondoyl-CoA; PA(16:1(9Z)/22:5(4Z,7Z,10Z,13Z,16Z)); PG(16:0/16:0); PGP(16:1(9Z)/22:5(4Z,7Z,10Z,13Z,16Z)); Phosphate; Pyrophosphate; Water

Description
Cardiolipin (CL) is an important component of the inner mitochondrial membrane where it constitutes about 20% of the total lipid composition. It is essential for the optimal function of numerous enzymes that are involved in mitochondrial energy metabolism (Wikipedia). Cardiolipin biosynthesis occurs mainly in the mitochondria, but there also exists an alternative synthesis route for CDP-diacylglycerol that takes place in the endoplasmic reticulum. This second route may supplement this pathway. All membrane-localized enzymes are coloured dark green in the image. First, dihydroxyacetone phosphate (or glycerone phosphate) from glycolysis is used by the cytosolic enzyme glycerol-3-phosphate dehydrogenase [NAD(+)] to synthesize sn-glycerol 3-phosphate. Second, the mitochondrial outer membrane enzyme glycerol-3-phosphate acyltransferase esterifies an acyl-group to the sn-1 position of sn-glycerol 3-phosphate to form 1-acyl-sn-glycerol 3-phosphate (lysophosphatidic acid or LPA). Third, the enzyme 1-acyl-sn-glycerol-3-phosphate acyltransferase converts LPA into phosphatidic acid (PA or 1,2-diacyl-sn-glycerol 3-phosphate) by esterifying an acyl-group to the sn-2 position of the glycerol backbone. PA is then transferred to the inner mitochondrial membrane to continue cardiolipin synthesis. Fourth, magnesium-dependent phosphatidate cytidylyltransferase catalyzes the conversion of PA into CDP-diacylglycerol. Fifth, CDP-diacylglycerol--glycerol-3-phosphate 3-phosphatidyltransferase synthesizes phosphatidylglycerophosphate (PGP). Sixth, phosphatidylglycerophosphatase and protein-tyrosine phosphatase dephosphorylates PGP to form phosphatidylglycerol (PG). Last, cardiolipin synthase catalyzes the synthesis of cardiolipin by transferring a phosphatidyl group from a second CDP-diacylglycerol to PG. It requires a divalent metal cation cofactor.

References
PMID 16678169, PMID 21173190, PMID 22409430, PMID 18238778, PMID 24549054, PMID 7772607, PMID 14702039, PMID 17974005